pentose phosphate pathway (oxidative branch) I in an organism or community that the file does not name
Subsystem of bin_009 (David-Lee86/min-com-choc), a genome-scale metabolic model of an organism or community that the file does not name. It holds 3 reactions and 4 genes.

- D-glucopyranose 6-phosphate + NADP+ -> 6-phospho D-glucono-1,5-lactone + NADPH + H+ in the cytosol. D-Glucose-6-phosphate:NADP+ 1-oxoreductase, encoded by (bin_009_contig14_8178_9215_+) or (bin_009_contig14_7744_8208_+).
- 6-phospho D-glucono-1,5-lactone + H2O -> H+ + D-gluconate 6-phosphate in the cytosol. 6-Phospho-D-glucono-1,5-lactone lactonohydrolase, encoded by bin_009_contig3_33295_33855_+.
- D-gluconate 6-phosphate + NADP+ -> D-ribulose 5-phosphate + CO2 + NADPH in the cytosol. 6-Phospho-D-gluconate:NADP+ 2-oxidoreductase (decarboxylating), encoded by bin_009_contig3_31173_31994_+.